Starch and sucrose metabolism in Veillonellaceae nov ERR2221308
Subsystem of AGORA2 Veillonellaceae nov ERR2221308, a genome-scale metabolic model of Veillonellaceae nov ERR2221308, version 2.01. It holds 6 reactions and 3 genes.

reaction | equation | compartment | EC | gene rule | PMID
AMALT1: Amylomaltase (maltotriose) | Maltose + maltotriose -> D-glucose + Maltotetraose | cytosol | 2.4.1.25 | ERR2221308.contigs.RAST.CDS.148 | -
AMALT2: Amylomaltase (maltotetraose) | Maltose + Maltotetraose -> D-glucose + maltopentaose | cytosol | 2.4.1.25 | ERR2221308.contigs.RAST.CDS.148 | -
AMALT3: Amylomaltase (maltopentaose) | Maltose + maltopentaose -> D-glucose + Maltohexaose | cytosol | 2.4.1.25 | ERR2221308.contigs.RAST.CDS.148 | -
AMALT4: Amylomaltase (maltohexaose) | Maltose + Maltohexaose -> D-glucose + maltoheptaose | cytosol | 2.4.1.25 | ERR2221308.contigs.RAST.CDS.148 | -
GLCS1: glycogen synthase (ADPGlc) | ADP alpha-D-glucoside(2-) -> ADP + Glycogen + proton | cytosol | 2.4.1.21 | ERR2221308.contigs.RAST.CDS.149 | -
GLCP: glycogen phosphorylase | Glycogen + hydrogenphosphate -> D-Glucose 1-phosphate | cytosol | - | ERR2221308.contigs.RAST.CDS.151 | -